KBase model GCF_001421015.1: beta-Alanine metabolism
Organism: Paenibacillus bovis
3 reactions and 7 genes.
The model file names no subsystems; reactions are grouped by the subsystem or pathway that their identifiers have in BiGG, VMH, KEGG or MetaCyc, so a group may be only a fragment of its pathway.

1. L-aspartate 1-carboxy-lyase (beta-alanine-forming), EC 4.1.1.11, 4.1.1.15
   L-Aspartate + H+ => CO2 + beta-Alanine  (cytosol)
   Genes: AR543_RS16315

2. 3-aminopropanal:NAD+ oxidoreductase, EC 1.2.1.-, 1.2.1.19, 1.2.1.3
   NADH + 2 H+ + beta-Alanine <=> H2O + NAD + 3-Aminopropanal  (cytosol)
   Genes: AR543_RS12300 and AR543_RS13460 and AR543_RS14080 and AR543_RS02645 and AR543_RS04685

3. (R)-Pantoate:beta-alanine ligase (AMP-forming), EC 6.3.2.1
   ATP + beta-Alanine + Pantoate => PPi + AMP + 2 H+ + PAN  (cytosol)
   Genes: AR543_RS16320